One subsystem of eciML1515-isozyme (HanhanXioyoge/ECOMAP), a genome-scale metabolic model of Escherichia coli str. K-12 substr. MG1655: 31 reactions and 12 genes.
The model file names no subsystems; reactions are grouped by the subsystem or pathway that their identifiers have in BiGG, VMH, KEGG or MetaCyc, so a group may be only a fragment of its pathway.

reaction | equation | compartment | EC | gene rule | PMID
Acetyl-CoA carboxylase | Acetyl-CoA + ATP + Bicarbonate + 325.34 prot_pool -> ADP + H+ + Malonyl CoA + Phosphate | cytosol | 6.4.1.2 | accD and accB and accC and accA | -
Malonyl-CoA-ACP transacylase | Acyl carrier protein + Malonyl CoA + 0.0250758 prot_pool -> CoA + Malonyl-[acyl-carrier protein] | cytosol | 2.3.1.85, 2.3.1.86, 2.3.1.0, 2.3.1.39, 2.3.1.- | acpP and fabD | -
Beta-ketoacyl-ACP synthase (2) | Acetyl-CoA + H+ + Malonyl-[acyl-carrier protein] + 2.11585 prot_pool -> Acetoacetyl-ACP + CO2 + CoA | cytosol | 2.3.1.180 | fabH | -
Malonyl-ACP decarboxylase | H+ + Malonyl-[acyl-carrier protein] + 147.962 prot_pool -> Acetyl-ACP + CO2 | cytosol | 4.1.1.87 | fabB | -
Acetyl-CoA ACP transacylase (reversible) | Acetyl-ACP + CoA + 0.246759 prot_pool -> Acyl carrier protein + Acetyl-CoA | cytosol | 2.3.1.180, 2.3.1.85, 2.3.1.86, 2.3.1.179, 2.3.1.-, 2.3.1.38, 2.3.1.41 | acpP and fabH | -
Acetyl-CoA ACP transacylase | Acyl carrier protein + Acetyl-CoA + 2.6613 prot_pool -> Acetyl-ACP + CoA | cytosol | 2.3.1.180, 2.3.1.85, 2.3.1.86, 2.3.1.179, 2.3.1.-, 2.3.1.38, 2.3.1.41 | acpP and fabH | -
Acetyl-CoA:oxalate CoA-transferase | Acetyl-CoA + Oxalate + 0.771685 prot_pool -> Acetate + Oxalyl-CoA | cytosol | - | yfdE | -
Acetyl-CoA:oxalate CoA-transferase (reversible) | Acetate + Oxalyl-CoA + 0.771685 prot_pool -> Acetyl-CoA + Oxalate | cytosol | - | yfdE | -
Malonyl-CoA-ACP transacylase (reversible) | CoA + Malonyl-[acyl-carrier protein] + 0.0129638 prot_pool -> Acyl carrier protein + Malonyl CoA | cytosol | 2.3.1.85, 2.3.1.86, 2.3.1.0, 2.3.1.39, 2.3.1.- | acpP and fabD | -
Acyl-CoA dehydrogenase (butanoyl-CoA) | Butanoyl-CoA + FAD + 2.15517 prot_pool -> Crotonoyl-CoA + FADH2 | cytosol | 1.3.99.3, 1.3.8.1, 1.3.99.-, 1.3.3.6, 1.3.8.7 | fadE | -
Acyl-CoA dehydrogenase (butanoyl-CoA) | Crotonoyl-CoA + FADH2 + 3.51349 prot_pool -> Butanoyl-CoA + FAD | cytosol | - | ydiO | -
Acyl-CoA dehydrogenase (hexanoyl-CoA) | FAD + Hexanoyl-CoA (n-C6:0CoA) + 4.53565 prot_pool -> FADH2 + Trans-Hex-2-enoyl-CoA | cytosol | 1.3.99.3 | fadE | -
Acyl-CoA dehydrogenase (hexanoyl-CoA) (reversible) | FADH2 + Trans-Hex-2-enoyl-CoA + 3.03909 prot_pool -> FAD + Hexanoyl-CoA (n-C6:0CoA) | cytosol | 1.3.99.3 | fadE | -
Acyl-CoA dehydrogenase (octanoyl-CoA) | FAD + Octanoyl-CoA (n-C8:0CoA) + 3.06202 prot_pool -> FADH2 + Trans-Oct-2-enoyl-CoA | cytosol | 1.3.99.3, 1.3.99.-, 1.3.3.6, 1.3.8.8, 1.3.8.7 | fadE | -
Acyl-CoA dehydrogenase (octanoyl-CoA) (reversible) | FADH2 + Trans-Oct-2-enoyl-CoA + 3.16425 prot_pool -> FAD + Octanoyl-CoA (n-C8:0CoA) | cytosol | 1.3.99.3, 1.3.99.-, 1.3.3.6, 1.3.8.8, 1.3.8.7 | fadE | -
Acyl-CoA dehydrogenase (decanoyl-CoA) | Decanoyl-CoA (n-C10:0CoA) + FAD + 1.25359 prot_pool -> Trans-Dec-2-enoyl-CoA + FADH2 | cytosol | 1.3.99.3 | fadE | -
Acyl-CoA dehydrogenase (decanoyl-CoA) (reversible) | Trans-Dec-2-enoyl-CoA + FADH2 + 3.33922 prot_pool -> Decanoyl-CoA (n-C10:0CoA) + FAD | cytosol | 1.3.99.3 | fadE | -
Acyl-CoA dehydrogenase (dodecanoyl-CoA) | Dodecanoyl-CoA (n-C12:0CoA) + FAD + 3.47452 prot_pool -> Trans-Dodec-2-enoyl-CoA + FADH2 | cytosol | 1.3.99.3, 1.3.99.-, 1.3.3.6, 1.3.8.8, 1.3.8.7 | fadE | -
Acyl-CoA dehydrogenase (dodecanoyl-CoA) (reversible) | Trans-Dodec-2-enoyl-CoA + FADH2 + 3.55536 prot_pool -> Dodecanoyl-CoA (n-C12:0CoA) + FAD | cytosol | 1.3.99.3, 1.3.99.-, 1.3.3.6, 1.3.8.8, 1.3.8.7 | fadE | -
Acyl-CoA dehydrogenase (tetradecanoyl-CoA) | FAD + Tetradecanoyl-CoA (n-C14:0CoA) + 3.71701 prot_pool -> FADH2 + Trans-Tetradec-2-enoyl-CoA | cytosol | 1.3.99.3, 1.3.8.9, 1.3.99.-, 1.3.3.6, 1.3.8.8, 1.3.8.7 | fadE | -
Acyl-CoA dehydrogenase (tetradecanoyl-CoA) (reversible) | FADH2 + Trans-Tetradec-2-enoyl-CoA + 3.79775 prot_pool -> FAD + Tetradecanoyl-CoA (n-C14:0CoA) | cytosol | 1.3.99.3, 1.3.8.9, 1.3.99.-, 1.3.3.6, 1.3.8.8, 1.3.8.7 | fadE | -
3-cis-2-trans-enoyl-CoA isomerase (reversible) | Trans-Tetradec-2-enoyl-CoA + 0.350944 prot_pool -> Tetradecenoyl-CoA (n-C14:1CoA) | cytosol | 5.3.3.8 | fadB | -
3-cis-2-trans-enoyl-CoA isomerase | Tetradecenoyl-CoA (n-C14:1CoA) + 0.350944 prot_pool -> Trans-Tetradec-2-enoyl-CoA | cytosol | 5.3.3.8 | fadB | -
Acyl-CoA dehydrogenase (hexadecanoyl-CoA) | FAD + Palmitoyl-CoA (n-C16:0CoA) + 3.9435 prot_pool -> FADH2 + Trans-Hexadec-2-enoyl-CoA | cytosol | 1.3.99.3, 1.3.8.9, 1.3.99.-, 1.3.3.6, 1.3.8.8, 1.3.8.7 | fadE | -
Acyl-CoA dehydrogenase (hexadecanoyl-CoA) (reversible) | FADH2 + Trans-Hexadec-2-enoyl-CoA + 4.05783 prot_pool -> FAD + Palmitoyl-CoA (n-C16:0CoA) | cytosol | 1.3.99.3, 1.3.8.9, 1.3.99.-, 1.3.3.6, 1.3.8.8, 1.3.8.7 | fadE | -
3-cis-2-trans-enoyl-CoA isomerase (reversible) | Trans-Hexadec-2-enoyl-CoA + 0.350944 prot_pool -> Hexadecenoyl-CoA (n-C16:1CoA) | cytosol | 5.3.3.8 | fadB | -
3-cis-2-trans-enoyl-CoA isomerase | Hexadecenoyl-CoA (n-C16:1CoA) + 0.350944 prot_pool -> Trans-Hexadec-2-enoyl-CoA | cytosol | 5.3.3.8 | fadB | -
Acyl-CoA dehydrogenase (octadecanoyl-CoA) | FAD + Stearoyl-CoA (n-C18:0CoA) + 0.694242 prot_pool -> FADH2 + Trans-Octadec-2-enoyl-CoA | cytosol | - | fadE | -
Acyl-CoA dehydrogenase (octadecanoyl-CoA) (reversible) | FADH2 + Trans-Octadec-2-enoyl-CoA + 0.694242 prot_pool -> FAD + Stearoyl-CoA (n-C18:0CoA) | cytosol | - | fadE | -
3-cis-2-trans-enoyl-CoA isomerase (reversible) | Trans-Octadec-2-enoyl-CoA + 0.350944 prot_pool -> Octadecenoyl-CoA (n-C18:1CoA) | cytosol | 5.3.3.8 | fadB | -
3-cis-2-trans-enoyl-CoA isomerase | Octadecenoyl-CoA (n-C18:1CoA) + 0.350944 prot_pool -> Trans-Octadec-2-enoyl-CoA | cytosol | 5.3.3.8 | fadB | -

Subsystem: Membrane Lipid Metabolism